output_pathwaytools_ec042 (PaulineGHG/aucomana): 2'-deoxy-alpha-D-ribose 1-phosphate degradation
Organism: an organism or community that the file does not name
3 reactions and 6 genes.

1. D-deoxyribose 1,5-phosphomutase
   2-deoxy-α-D-ribose 1-phosphate <=> 2-deoxy-D-ribose 5-phosphate  (cytosol)
   Genes: EC042_4880

2. deoxyribose-phosphate aldolase
   2-deoxy-D-ribose 5-phosphate <=> acetaldehyde + D-glyceraldehyde 3-phosphate  (cytosol)
   Genes: (EC042_4878) or (EC042_4879)

3. aldehyde-alcohol dehydrogenase [includes: alcohol dehydrogenase; acetaldehyde dehydrogenase [acetylating]]
   acetaldehyde + CoA + NAD+ <=> acetyl-CoA + NADH + H+  (cytosol)
   Genes: (EC042_1294) or (EC042_0388) or (EC042_2654)